Genome-scale model of Yarrowia lipolytica W29 (yhong075-sketch/iyali26_gem): Arginine and proline metabolism
Organism: Yarrowia lipolytica
31 reactions and 34 genes.

reaction | equation | compartment | EC | gene rule | PMID
R144: amidase | H2O + 4-guanidinobutanamide_C5H12N4O -> ammonium + 4-guanidinobutanoic acid + H+_p+1 | cytoplasm | 3.5.1.4, 3.5.1.11 | (COBRAProtein165 [YALI1E14619g] and COBRAProtein166 [YALI1E41276g] and COBRAProtein167 [YALI1F21875g]) or COBRAProtein168 [YALI1F30703g] | -
R140: allophanate hydrolase | H+_p+1 + H2O + urea-1-carboxylic acid -> 2 ammonium + 2 CO2 | cytoplasm | 3.5.1.54 | COBRAProtein152 [YALI1B19217g] or COBRAProtein153 [YALI1E08620g] or COBRAProtein154 [YALI1E41754g] | -
R152: argininosuccinate lyase | (N(omega)-L-arginino)succinic acid + H+_p+1 <-> fumarate + L-arginine_C6H14N4O2 | cytoplasm | 4.3.2.1 | COBRAProtein174 [YALI1D34865g] | -
R151: arginase | H2O + L-arginine_C6H14N4O2 -> urea + ornithine | cytoplasm | 3.5.3.1 | COBRAProtein173 [YALI1E08937g] | -
R784: urea carboxylase | ATP + bicarbonate + urea -> phosphate + ADP + urea-1-carboxylic acid | cytoplasm | 6.3.4.6 | COBRAProtein152 [YALI1B19217g] or COBRAProtein153 [YALI1E08620g] or COBRAProtein154 [YALI1E41754g] | -
R607: ornithine carbamoyltransferase | ornithine + carbamoyl phosphate -> H+_p+1 + phosphate + L-citrulline | cytoplasm | 2.1.3.3, 2.1.3.6 | COBRAProtein543 [YALI1D18130g] | -
R332: glutamate-5-semialdehyde dehydrogenase | 3 H+_p+1 + NADPH + L-gamma-glutamyl phosphate -> phosphate + NADP(+)_C21H28N7O17P3 + L-glutamic 5-semialdehyde | cytoplasm | 1.2.1.41 | COBRAProtein366 [YALI1E35815g] | -
R1210: L-glutamate 5-semialdehyde dehydratase | L-glutamic 5-semialdehyde <-> H+_p+1 + H2O + 1-pyrroline-5-carboxylate | cytoplasm | - | - | -
R509: L-hydroxyproline reductase (NADP) | 4 H+_p+1 + NADPH + 1-pyrroline-3-hydroxy-5-carboxylic acid -> NADP(+)_C21H28N7O17P3 + L-proline + H2O | cytoplasm | 1.5.1.2 | COBRAProtein465 [YALI1B18955g] | -
R608: ornithine decarboxylase | H+_p+1 + ornithine -> CO2 + putrescine_C4H12N2 | cytoplasm | 4.1.1.17 | COBRAProtein544 [YALI1B15015g] | -
R689: pyrroline-5-carboxylate reductase | 2 H+_p+1 + NADPH + 1-pyrroline-5-carboxylate -> NADP(+)_C21H28N7O17P3 + L-proline | cytoplasm | 1.5.1.2 | COBRAProtein465 [YALI1B18955g] | -
R1931: L-Glutamate 5-semialdehyde:NAD+ oxidoreductase | H2O + NAD + L-glutamic 5-semialdehyde <-> L-glutamate + NADH | cytoplasm | 1.5.1.12, 1.2.1.5, 1.2.1.88, 1.2.1.24 | COBRAProtein10 [YALI1B12993g] | -
R327: glutamate 5-kinase | L-glutamate + ATP -> ADP + L-gamma-glutamyl phosphate + 2 H+_p+1 | cytoplasm | 2.7.2.11 | COBRAProtein361 [YALI1A20176g] | -
R153: argininosuccinate synthase | ATP + L-aspartate + L-citrulline <-> AMP + diphosphate + (N(omega)-L-arginino)succinic acid | cytoplasm | 6.3.4.5 | COBRAProtein175 [YALIUNK2] | -
R2176: L-Citrulline:L-aspartate ligase (AMP-forming) | ATP + L-aspartate + L-citrulline <-> AMP + diphosphate + (N(omega)-L-arginino)succinic acid | cytoplasm | 6.3.4.5 | COBRAProtein1029 [YALI1D17462g] | -
R610: ornithine transaminase | 2-oxoglutarate + ornithine -> L-glutamate + L-glutamic 5-semialdehyde + H+_p+1 | cytoplasm | 2.6.1.13 | COBRAProtein545 [YALI1C05908g] | -
R146: Aminobutyraldehyde dehydrogenase | H2O + NAD + 4-aminobutanal_C4H9NO -> H+_p+1 + NADH + gamma-aminobutyrate | mitochondria | 1.2.1.3, 1.2.1.-, 1.2.1.19 | COBRAProtein145 [YALI1C04093g] or COBRAProtein146 [YALI1D10197g] or COBRAProtein147 [YALI1E00588g] or COBRAProtein148 [YALI1F06858g] | -
R96: acteylornithine transaminase | L-glutamate + 2-acetamido-5-oxopentanoate + H+_p+1 -> 2-oxoglutarate + N(2)-acetyl-L-ornithine | mitochondria | 2.6.1.11 | COBRAProtein98 [YALI1D29419g] | -
R507: L-erythro-4-hydroxyglutamate:2-oxoglutarate aminotransferase | 2-oxoglutarate + erythro-4-hydroxy-L-glutamic acid -> L-glutamate + 4-hydroxy-2-oxoglutarate + 2 H+_p+1 | mitochondria | 2.6.1.23, 2.6.1.1 | COBRAProtein185 [YALI1B03198g] or COBRAProtein186 [YALI1F36966g] | -
R500: L-1-pyrroline-3-hydroxy-5-carboxylate dehydrogenase | 2 H2O + NAD + 1-pyrroline-3-hydroxy-5-carboxylic acid + H+_p+1 -> NADH + erythro-4-hydroxy-L-glutamic acid | mitochondria | 1.5.1.12, 1.2.1.88, 1.5.1.- | COBRAProtein10 [YALI1B12993g] | -
R501: L-4-hydroxyglutamate semialdehyde dehydrogenase | H2O + NAD + L-4-hydroxyglutamic semialdehyde <-> NADH + erythro-4-hydroxy-L-glutamic acid | mitochondria | 1.5.1.12 | COBRAProtein10 [YALI1B12993g] | -
R609: ornithine transacetylase | L-glutamate + N(2)-acetyl-L-ornithine + H+_p+1 -> N-acetyl-L-glutamate + ornithine | mitochondria | 2.3.1.35 | COBRAProtein499 [YALI1E16002g] | -
R93: acetylglutamate kinase | ATP + N-acetyl-L-glutamate -> ADP + N-acetyl-L-gamma-glutamyl phosphate | mitochondria | 2.7.2.8 | COBRAProtein89 [YALI1B22853g] | -
R560: N-acetyl-g-glutamyl-phosphate reductase | NADPH + N-acetyl-L-gamma-glutamyl phosphate -> phosphate + NADP(+)_C21H28N7O17P3 + 2-acetamido-5-oxopentanoate | mitochondria | 1.2.1.38 | COBRAProtein89 [YALI1B22853g] | -
R562: N-acteylglutamate synthase | L-glutamate + acetyl-CoA -> CoA + N-acetyl-L-glutamate | mitochondria | 2.3.1.1 | COBRAProtein498 [YALI1B21356g] or COBRAProtein499 [YALI1E16002g] | -
R506: L-erythro-4-hydroxyglutamate:2-oxoglutarate aminotransferase | 2-oxoglutarate + erythro-4-hydroxy-L-glutamic acid -> L-glutamate + 4-hydroxy-2-oxoglutarate + 2 H+_p+1 | cytoplasm | 2.6.1.23, 2.6.1.1 | COBRAProtein185 [YALI1B03198g] or COBRAProtein186 [YALI1F36966g] | -
R508: L-erythro-4-hydroxyglutamate:2-oxoglutarate aminotransferase | 2-oxoglutarate + erythro-4-hydroxy-L-glutamic acid -> L-glutamate + 4-hydroxy-2-oxoglutarate + 2 H+_p+1 | peroxisome | 2.6.1.23, 2.6.1.1 | COBRAProtein185 [YALI1B03198g] or COBRAProtein186 [YALI1F36966g] | -
R672: proline oxidase (NAD) | FAD + L-proline -> 1-pyrroline-5-carboxylate + FADH2 + H+_p+1 | mitochondria | 1.5.99.8, 1.5.-.-, 1.5.8.- | COBRAProtein590 [YALI1B12966g] | -
R729: spermine synthase | S-adenosylmethioninamine + spermidine -> H+_p+1 + 5'-S-methyl-5'-thioadenosine + spermine | cytoplasm | 2.5.1.16 | COBRAProtein622 [YALI1E05701g] or COBRAProtein623 [YALI1E39295g] | -
R2064: 4-aminobutanal:NAD+ 1-oxidoreductase; 4-aminobutyraldehyde:NAD+ oxidoreductase | H2O + NAD + 4-Aminobutyraldehyde -> 2 H+_p+1 + NADH + 4-Aminobutanoate | cytoplasm | - | COBRAProtein948 [YALI1B02194g] or COBRAProtein145 [YALI1C04093g] or COBRAProtein147 [YALI1E00588g] or COBRAProtein950 [YALI1F31215g] | -
R2183: Agmatine amidinohydrolase | H2O + Agmatine -> urea + putrescine_C4H12N2 | cytoplasm | 3.5.3.1, 3.5.3.11 | COBRAProtein1031 [YALI1E05074g] | -